A KEGG organism pathway
Organism: Thiothrix subterranea (Prokaryotes > Bacteria > other Gammaproteobacteria > Thiothrix)
Derived from the reference map by orthology, which does not show that the pathway is active here.

[Reactions]
* trans-Cinnamate => cis-3-(3-Carboxyethenyl)-3,5-cyclohexadiene-1,2-diol. trans-Cinnamate + Oxygen + NADH + H+ <=> cis-3-(3-Carboxyethenyl)-3,5-cyclohexadiene-1,2-diol + NAD+ (R06783, EC 1.14.12.19). Catalysed by 3-phenylpropionate/trans-cinnamate dioxygenase ferredoxin component: HMY34_07465.
* Phenol => 4-Hydroxybenzoate. 4-Hydroxybenzoate <=> Phenol + CO2 (R01238, EC 4.1.1.61). Catalysed by flavin prenyltransferase: HMY34_04975.
* Phenylpropanoate => cis-3-(Carboxy-ethyl)-3,5-cyclo-hexadiene-1,2-diol. Phenylpropanoate + Oxygen + NADH + H+ <=> cis-3-(Carboxy-ethyl)-3,5-cyclo-hexadiene-1,2-diol + NAD+ (R06782, EC 1.14.12.19). Catalysed by 3-phenylpropionate/trans-cinnamate dioxygenase ferredoxin component: HMY34_07465.
* 1-Hydroxymethylnaphthalene => 1-Naphthaldehyde. 1-Hydroxymethylnaphthalene + NAD+ <=> 1-Naphthaldehyde + NADH + H+ (R06917, EC 1.1.1.1). Catalysed by S-(hydroxymethyl)glutathione dehydrogenase / alcohol dehydrogenase: HMY34_17655.
* (2-Naphthyl)methanol => 2-Naphthaldehyde. (2-Naphthyl)methanol + NAD+ <=> 2-Naphthaldehyde + NADH + H+ (R06927, EC 1.1.1.1). Catalysed by S-(hydroxymethyl)glutathione dehydrogenase / alcohol dehydrogenase: HMY34_17655.

The pathway described above: Degradation of aromatic compounds - Thiothrix subterranea
KEGG pathway tsb01220
Class: Pathway map
